C5-Branched dibasic acid metabolism - Mycobacterium sp. VKM Ac-1817D
KEGG pathway myv00660
Organism: Mycobacterium sp. VKM Ac-1817D (Prokaryotes > Bacteria > Actinomycetota > Mycobacterium)
Projected from a reference pathway through KEGG orthologs, so not all of it need apply to this organism.
Class: Metabolism > Carbohydrate metabolism

[Isoleucine biosynthesis, pyruvate => 2-oxobutanoate (module M00535, partly present)]
(1) Pyruvate => (R)-2-Methylmalate. Reaction R07399. No gene is listed for this step.
(2) (R)-2-Methylmalate <=> 2-Methylmaleate. (R)-2-Methylmalate <=> 2-Methylmaleate + H2O (R03896, EC 4.2.1.35). Catalysed by 3-isopropylmalate/(R)-2-methylmalate dehydratase large subunit: G155_11485; 3-isopropylmalate/(R)-2-methylmalate dehydratase small subunit: G155_11490.
(3) 2-Methylmaleate <=> D-erythro-3-Methylmalate. 2-Methylmaleate + H2O <=> D-erythro-3-Methylmalate (R03898, EC 4.2.1.35). Catalysed by 3-isopropylmalate/(R)-2-methylmalate dehydratase large subunit: G155_11485; 3-isopropylmalate/(R)-2-methylmalate dehydratase small subunit: G155_11490.
(4) D-erythro-3-Methylmalate <=> 2-Oxobutanoate. 2-Oxobutanoate + CO2 + NADH + H+ <=> D-erythro-3-Methylmalate + NAD+ (R00994, EC 1.1.1.85). Catalysed by 3-isopropylmalate dehydrogenase: G155_11435, G155_15110.

[Further reactions]
  Pyruvate => (S)-2-Acetolactate. (S)-2-Acetolactate + CO2 <=> 2 Pyruvate (R00226, EC 2.2.1.6). Catalysed by acetolactate synthase I/II/III large subunit: G155_11400, G155_07440, G155_18705, G155_18935; acetolactate synthase I/III small subunit: G155_11405.
  Itaconate <=> Itaconyl-CoA. ATP + Itaconate + CoA <=> ADP + Orthophosphate + Itaconyl-CoA (R02404, EC 6.2.1.5). Catalysed by succinyl-CoA synthetase alpha subunit: G155_24505; succinyl-CoA synthetase beta subunit: G155_24510.
  Itaconyl-CoA <=> Itaconate. Succinyl-CoA + Itaconate <=> Succinate + Itaconyl-CoA (R02407, EC 2.8.3.-). Catalysed by itaconate CoA-transferase: G155_20715.
  (S)-2-Methylmalate <=> (3S)-Citramalyl-CoA. Succinyl-CoA + (S)-2-Methylmalate <=> Succinate + (3S)-Citramalyl-CoA (R03154, EC 2.8.3.22). Catalysed by itaconate CoA-transferase: G155_20715.
